Cardiolipin Biosynthesis CL(i-12:0/i-12:0/i-18:0/18:2(9Z,11Z)) (SMP0051278, PW052186)

Organism: Homo sapiens
Category: Disease

Summary:
Cardiolipin (CL) is an important component of the inner mitochondrial membrane where it constitutes about 20% of the total lipid composition. It is essential for the optimal function of numerous enzymes that are involved in mitochondrial energy metabolism. (Wikipedia) Cardiolipin biosynthesis occurs mainly in the mitochondria, but there also exists an alternative synthesis route for CDP-diacylglycerol that takes place in the endoplasmic reticulum. This second route may supplement this pathway. All membrane-localized enzymes are coloured dark green in the image. First, dihydroxyacetone phosphate (or glycerone phosphate) from glycolysis is used by the cytosolic enzyme glycerol-3-phosphate dehydrogenase [NAD(+)] to synthesize sn-glycerol 3-phosphate. Second, the mitochondrial outer membrane enzyme glycerol-3-phosphate acyltransferase esterifies an acyl-group to the sn-1 position of sn-glycerol 3-phosphate to form 1-acyl-sn-glycerol 3-phosphate (lysophosphatidic acid or LPA). Third, the enzyme 1-acyl-sn-glycerol-3-phosphate acyltransferase converts LPA into phosphatidic acid (PA or 1,2-diacyl-sn-glycerol 3-phosphate) by esterifying an acyl-group to the sn-2 position of the glycerol backbone. PA is then transferred to the inner mitochondrial membrane to continue cardiolipin synthesis. Fourth, magnesium-dependent phosphatidate cytidylyltransferase catalyzes the conversion of PA into CDP-diacylglycerol. Fifth, CDP-diacylglycerol--glycerol-3-phosphate 3-phosphatidyltransferase synthesizes phosphatidylglycerophosphate (PGP). Sixth, phosphatidylglycerophosphatase and protein-tyrosine phosphatase dephosphorylates PGP to form phosphatidylglycerol (PG). Last, cardiolipin synthase catalyzes the synthesis of cardiolipin by transferring a phosphatidyl group from a second CDP-diacylglycerol to PG. It requires a divalent metal cation cofactor. Newly synthesized cardiolipins undergo remodeling, a process carried out by the enzyme tafazzin. A mutated tafazzin gene disrupts this post-synthetic remodeling and causes Barth syndrome (BTHS), an X-linked human disease (PMID: 16973164). BTHS patients seem to lack acyl specificity and consequently, many potential cardiolipin species can exist (PMID: 16226238).

Reactions:
1. NADH + Dihydroxyacetone phosphate + Hydrogen Ion => NAD + Glycerol 3-phosphate; catalysed by Glycerol-3-phosphate dehydrogenase [NAD(+)], cytoplasmic (GPD1)
2. Isododecanoyl-CoA + Glycerol 3-phosphate => Coenzyme A + LPA(i-12:0/0:0); catalysed by Glycerol-3-phosphate acyltransferase 1, mitochondrial (GPAM)
3. LPA(i-12:0/0:0) + Isododecanoyl-CoA => Coenzyme A + PA(i-12:0/i-12:0); catalysed by 1-acyl-sn-glycerol-3-phosphate acyltransferase epsilon (AGPAT5)
4. PA(i-12:0/i-12:0) + Cytidine triphosphate => Pyrophosphate + CDP-DG(i-12:0/i-12:0); catalysed by Phosphatidate cytidylyltransferase 2 (CDS2); EC 2.7.7.41
5. CDP-DG(i-12:0/i-12:0) + Glycerol 3-phosphate => Cytidine monophosphate + PGP(i-12:0/i-12:0); catalysed by CDP-diacylglycerol--glycerol-3-phosphate 3-phosphatidyltransferase, mitochondrial (PGS1); EC 2.7.8.5
6. Water + PGP(i-12:0/i-12:0) => PG(i-12:0/i-12:0) + Phosphate; catalysed by Phosphatidylglycerophosphatase and protein-tyrosine phosphatase 1 (PTPMT1)
7. PG(i-12:0/i-12:0) + CDP-DG(i-18:0/18:2(9Z,11Z)) => Cytidine monophosphate + CL(i-12:0/i-12:0/i-18:0/18:2(9Z,11Z)); catalysed by Cardiolipin synthase (CRLS1)

Linked pathways:
Glycolysis via Dihydroxyacetone phosphate

Proteins:
Phosphatidate cytidylyltransferase 2 (CDS2, O95674); Cardiolipin synthase (CRLS1, Q9UJA2); CDP-diacylglycerol--glycerol-3-phosphate 3-phosphatidyltransferase, mitochondrial (PGS1, Q32NB8); Glycerol-3-phosphate acyltransferase 1, mitochondrial (GPAM, Q9HCL2); Glycerol-3-phosphate dehydrogenase [NAD(+)], cytoplasmic (GPD1, P21695); Phosphatidylglycerophosphatase and protein-tyrosine phosphatase 1 (PTPMT1, Q8WUK0); 1-acyl-sn-glycerol-3-phosphate acyltransferase epsilon (AGPAT5, Q9NUQ2)

Metabolites:
CDP-DG(i-12:0/i-12:0); CDP-DG(i-18:0/18:2(9Z,11Z)); CL(i-12:0/i-12:0/i-18:0/18:2(9Z,11Z)); Coenzyme A; Cytidine monophosphate; Cytidine triphosphate; Dihydroxyacetone phosphate; Glycerol 3-phosphate; Hydrogen Ion; Isododecanoyl-CoA; LPA(i-12:0/0:0); NAD; NADH; PA(i-12:0/i-12:0); PG(i-12:0/i-12:0); PGP(i-12:0/i-12:0); Phosphate; Pyrophosphate; Water

References:
PMID 16678169, PMID 21173190, PMID 22409430, PMID 18238778, PMID 16460752, PMID 24549054, PMID 7772607, PMID 14702039, PMID 17974005